Transport in Pseudomonas aeruginosa
Subsystem of Pseudomonas_aeruginosa_F30658_SEED_model (liaochen1988/Source_code_for_Pseudomonas_Metabolomics_Paper), a genome-scale metabolic model of Pseudomonas aeruginosa. It holds 105 reactions and 142 genes.
The model file names no subsystems; reactions are grouped by the subsystem or pathway that their identifiers have in BiGG, VMH, KEGG or MetaCyc, so a group may be only a fragment of its pathway.

1. Transport of dicarboxylates extracellular, EC 2.A.56.-.-
   H+ [extracellular_0] + Fumarate [extracellular_0] <=> H+ [cytosol_0] + Fumarate [cytosol_0]
   Genes: (fig|287.6614.peg.4894 or fig|287.6614.peg.6503) or fig|287.6614.peg.142

2. Urea transport via facilitate diffusion
   Urea [extracellular_0] <=> Urea [cytosol_0]
   Genes: fig|287.6614.peg.4352 or fig|287.6614.peg.1737

3. hydrogenase (ubiquinone-8: 2 protons), EC 1.18.99.1
   2 H+ [cytosol_0] + H2 [cytosol_0] + Ubiquinone-8 [cytosol_0] => 2 H+ [extracellular_0] + Ubiquinol-8 [cytosol_0]
   Genes: fig|287.6614.peg.1166 and unknown genes

4. Transport of succinate extracellular, EC 2.A.56.-.-
   Succinate [extracellular_0] + H+ [extracellular_0] <=> Succinate [cytosol_0] + H+ [cytosol_0]
   Genes: (fig|287.6614.peg.6503 or fig|287.6614.peg.4894) or fig|287.6614.peg.142

5. L-methionine R-oxide transport via ABC system
   H2O [cytosol_0] + ATP [cytosol_0] + L-methionine R-oxide [extracellular_0] => ADP [cytosol_0] + Phosphate [cytosol_0] + H+ [cytosol_0] + L-methionine R-oxide [cytosol_0]
   Genes: (fig|287.6614.peg.1164 or fig|287.6614.peg.6886 or fig|287.6614.peg.3281) and fig|287.6614.peg.5586 and (fig|287.6614.peg.6885 or fig|287.6614.peg.3279)

6. Lead (Pb+2) ABC transporter
   H2O [cytosol_0] + ATP [cytosol_0] + Pb [cytosol_0] => ADP [cytosol_0] + Phosphate [cytosol_0] + H+ [cytosol_0] + Pb [extracellular_0]
   Genes: fig|287.6614.peg.2945 or fig|287.6614.peg.2846 or fig|287.6614.peg.2491 or fig|287.6614.peg.1421 or fig|287.6614.peg.5092 or fig|287.6614.peg.1177 or fig|287.6614.peg.2854 or fig|287.6614.peg.2425 or fig|287.6614.peg.2876

7. glycine transport in/out via proton symport, EC 2.A.3.1.-
   Glycine [extracellular_0] + H+ [extracellular_0] <=> Glycine [cytosol_0] + H+ [cytosol_0]
   Genes: fig|287.6614.peg.243

8. phosphate ABC transporter permease protein
   PPi [cytosol_0] + H+ [cytosol_0] => PPi [extracellular_0] + H+ [extracellular_0]
   Genes: fig|287.6614.peg.6545 or (fig|287.6614.peg.5259 or fig|287.6614.peg.485)

9. salicin transport via PEP:Pyr PTS
   Phosphoenolpyruvate [cytosol_0] + Salicin [extracellular_0] <=> Pyruvate [cytosol_0] + Salicin-6P [cytosol_0]
   Genes: unknown gene and (fig|287.6614.peg.1344 or fig|287.6614.peg.1553) and unknown genes

10. D-glucosamine transport via PEP:Pyr PTS
   Phosphoenolpyruvate [cytosol_0] + GLUM [extracellular_0] <=> Pyruvate [cytosol_0] + D-Glucosamine phosphate [cytosol_0]
   Genes: unknown gene and (fig|287.6614.peg.1344 or fig|287.6614.peg.1553)

11. D-fructose transport via PEP:Pyr PTS
   Phosphoenolpyruvate [cytosol_0] + D-Fructose [extracellular_0] <=> Pyruvate [cytosol_0] + D-fructose-1-phosphate [cytosol_0]
   Genes: fig|287.6614.peg.1553 and fig|287.6614.peg.1555 and fig|287.6614.peg.1555 and (fig|287.6614.peg.1553 or fig|287.6614.peg.1344) and unknown gene

12. mannitol transport via PEP:Pyr PTS
   Phosphoenolpyruvate [cytosol_0] + D-Mannitol [extracellular_0] <=> Pyruvate [cytosol_0] + D-mannitol-1-phosphate [cytosol_0]
   Genes: unknown genes and (fig|287.6614.peg.1344 or fig|287.6614.peg.1553) and unknown gene

13. maltose transport via PEP:Pyr PTS
   Phosphoenolpyruvate [cytosol_0] + Maltose [extracellular_0] <=> Pyruvate [cytosol_0] + maltose-6-phosphate [cytosol_0]
   Genes: unknown genes and (fig|287.6614.peg.1553 or fig|287.6614.peg.1344)

14. sucrose transport via PEP:Pyr PTS
   Phosphoenolpyruvate [cytosol_0] + Sucrose [extracellular_0] <=> Pyruvate [cytosol_0] + 6-Phosphosucrose [cytosol_0]
   Genes: unknown gene and (fig|287.6614.peg.1553 or fig|287.6614.peg.1344) and unknown genes

15. Galactitol transport via PEP:Pyr PTS
   Phosphoenolpyruvate [cytosol_0] + Dulcose [extracellular_0] <=> Pyruvate [cytosol_0] + Galactitol 1-phosphate [cytosol_0]
   Genes: unknown gene and (fig|287.6614.peg.1553 or fig|287.6614.peg.1344) and unknown genes

16. N-Acetyl-D-glucosamine transport via PEP:Pyr PTS
   Phosphoenolpyruvate [cytosol_0] + N-Acetyl-D-glucosamine [extracellular_0] <=> Pyruvate [cytosol_0] + N-Acetyl-D-glucosamine 6-phosphate [cytosol_0]
   Genes: fig|287.6614.peg.1343 and (fig|287.6614.peg.1553 or fig|287.6614.peg.1344) and fig|287.6614.peg.1343 and unknown gene

17. arbutin transport via PEP:Pyr PTS
   Phosphoenolpyruvate [cytosol_0] + Ursin [extracellular_0] <=> Pyruvate [cytosol_0] + Arbutin-6P [cytosol_0]
   Genes: unknown gene and (fig|287.6614.peg.1553 or fig|287.6614.peg.1344) and unknown genes

18. D-sorbitol transport via PEP:Pyr PTS
   Phosphoenolpyruvate [cytosol_0] + Sorbitol [extracellular_0] <=> Pyruvate [cytosol_0] + Sorbitol 6-phosphate [cytosol_0]
   Genes: unknown gene and (fig|287.6614.peg.1344 or fig|287.6614.peg.1553) and unknown genes

19. D-mannose transport via PEP:Pyr PTS
   Phosphoenolpyruvate [cytosol_0] + D-Mannose [extracellular_0] <=> Pyruvate [cytosol_0] + D-mannose-6-phosphate [cytosol_0]
   Genes: unknown genes and (fig|287.6614.peg.1344 or fig|287.6614.peg.1553) and unknown genes

20. D glucose transport via PEP Pyr PTS
   D-Glucose [extracellular_0] + Phosphoenolpyruvate [cytosol_0] <=> Pyruvate [cytosol_0] + D-glucose-6-phosphate [cytosol_0]
   Genes: unknown gene and (fig|287.6614.peg.1344 or fig|287.6614.peg.1553) and unknown genes

21. trehalose transport via PEP:Pyr PTS
   Phosphoenolpyruvate [cytosol_0] + TRHL [extracellular_0] <=> Pyruvate [cytosol_0] + Trehalose 6-phosphate [cytosol_0]
   Genes: unknown gene and (fig|287.6614.peg.1344 or fig|287.6614.peg.1553) and unknown genes

22. Cadmium translocating P type ATPase, EC 3.6.3.3, 3.6.3.46, 3.A.3.-.-
   H2O [cytosol_0] + ATP [cytosol_0] + Cd2+ [cytosol_0] => ADP [cytosol_0] + Phosphate [cytosol_0] + H+ [cytosol_0] + Cd2+ [extracellular_0]
   Genes: fig|287.6614.peg.2945 or fig|287.6614.peg.2846 or fig|287.6614.peg.1421 or fig|287.6614.peg.2491 or fig|287.6614.peg.1177 or fig|287.6614.peg.5092 or fig|287.6614.peg.2854 or fig|287.6614.peg.2876 or fig|287.6614.peg.2425

23. Cob(1)alamin transport via ABC system, EC 3.6.3.33
   H2O [cytosol_0] + ATP [cytosol_0] + Cbl [extracellular_0] => ADP [cytosol_0] + Phosphate [cytosol_0] + H+ [cytosol_0] + Cbl [cytosol_0]
   Genes: unknown genes and (fig|287.6614.peg.4482 or fig|287.6614.peg.468) and unknown gene

24. H2Ot5
   H2O [cytosol_0] => H2O [extracellular_0]
   Genes: unknown gene

25. Naglutamate symport
   L-Glutamate [extracellular_0] + Na+ [extracellular_0] <=> L-Glutamate [cytosol_0] + Na+ [cytosol_0]
   Genes: fig|287.6614.peg.2002

26. Glucose dehydrogenase (ubiquinone-8 as acceptor)
   H2O [cytosol_0] + D-Glucose [cytosol_0] + Ubiquinone-8 [extracellular_0] => H+ [cytosol_0] + GLCN [cytosol_0] + Ubiquinol-8 [extracellular_0]
   Genes: fig|287.6614.peg.4654 or fig|287.6614.peg.3342

27. glycerol-3-phosphate transport in via proton symport
   H+ [extracellular_0] + Glycerol-3-phosphate [extracellular_0] <=> H+ [cytosol_0] + Glycerol-3-phosphate [cytosol_0]
   Genes: fig|287.6614.peg.6574 or fig|287.6614.peg.4188

28. NAD(P) transhydrogenase, EC 1.6.1.1
   NADH [cytosol_0] + NADP [cytosol_0] + 2 H+ [extracellular_0] <=> NAD [cytosol_0] + NADPH [cytosol_0] + 2 H+ [cytosol_0]
   Genes: (fig|287.6614.peg.223 and unknown gene) or fig|287.6614.peg.2183

29. transport of (r)-3-hydroxybutanoate [extraorganism-cytosol](passive)
   (R)-3-Hydroxybutanoate [extracellular_0] <=> (R)-3-Hydroxybutanoate [cytosol_0]
   Genes: fig|287.6614.peg.3724

30. Ammonia transport via diffusion
   NH3 [extracellular_0] <=> NH3 [cytosol_0]
   Genes: fig|287.6614.peg.2135 or fig|287.6614.peg.6630

31. arginine/ornithine antiporter
   L-Arginine [extracellular_0] + Ornithine [cytosol_0] <=> L-Arginine [cytosol_0] + Ornithine [extracellular_0]
   Genes: fig|287.6614.peg.991 or fig|287.6614.peg.6507

32. ARGt2
   L-Arginine [extracellular_0] + H+ [extracellular_0] <=> L-Arginine [cytosol_0] + H+ [cytosol_0]
   Genes: fig|287.6614.peg.6192

33. hexanesulfonate transport via ABC system
   H2O [cytosol_0] + ATP [cytosol_0] + hexanesulfonate [extracellular_0] => ADP [cytosol_0] + Phosphate [cytosol_0] + H+ [cytosol_0] + hexanesulfonate [cytosol_0]
   Genes: (fig|287.6614.peg.2818 or fig|287.6614.peg.210 or fig|287.6614.peg.2819 or fig|287.6614.peg.2815) and unknown gene and (fig|287.6614.peg.1649 or fig|287.6614.peg.209)

34. transport of malonate [extraorganism-cytosol](secondary symport)
   Malonate [extracellular_0] + Na+ [extracellular_0] <=> Malonate [cytosol_0] + Na+ [cytosol_0]
   Genes: fig|287.6614.peg.237 and fig|287.6614.peg.238

35. NMN permease
   Nicotinamide ribonucleotide [extracellular_0] <=> Nicotinamide ribonucleotide [cytosol_0]
   Genes: fig|287.6614.peg.3773

36. Proline specific permease
   H+ [extracellular_0] + GABA [extracellular_0] <=> H+ [cytosol_0] + GABA [cytosol_0]
   Genes: fig|287.6614.peg.152

37. nonpolar amino acid transporting ATPase, EC 3.6.3.22
   H2O [cytosol_0] + ATP [cytosol_0] + L-Methionine [extracellular_0] => ADP [cytosol_0] + Phosphate [cytosol_0] + L-Methionine [cytosol_0] + H+ [cytosol_0]
   Genes: (fig|287.6614.peg.6886 or fig|287.6614.peg.3281 or fig|287.6614.peg.1164) and fig|287.6614.peg.5586 and (fig|287.6614.peg.6885 or fig|287.6614.peg.3279)

38. cytochrome oxidase bo3 (ubiquinol-8: 2.5 protons)
   0.5 O2 [cytosol_0] + 2.5 H+ [cytosol_0] + Ubiquinol-8 [cytosol_0] => H2O [cytosol_0] + 2.5 H+ [extracellular_0] + Ubiquinone-8 [cytosol_0]
   Genes: fig|287.6614.peg.4301 or fig|287.6614.peg.4299 or fig|287.6614.peg.4298 or fig|287.6614.peg.4300 or (fig|287.6614.peg.1167 and fig|287.6614.peg.1166) or (unknown gene and fig|287.6614.peg.4174 and unknown genes and fig|287.6614.peg.5403)

39. zinc transport via ABC system, EC 3.A.1.15.-, 7.2.2.s
   H2O [cytosol_0] + ATP [cytosol_0] + Zn2+ [extracellular_0] => ADP [cytosol_0] + Phosphate [cytosol_0] + Zn2+ [cytosol_0] + H+ [cytosol_0]
   Genes: fig|287.6614.peg.6881 and unknown genes

40. Hexadecanoate transport via proton symport
   H+ [extracellular_0] + Palmitate [extracellular_0] <=> H+ [cytosol_0] + Palmitate [cytosol_0]
   Genes: fig|287.6614.peg.5773 or fig|287.6614.peg.4465 or fig|287.6614.peg.3984

41. ATP phosphohydrolase polar amino acid importing, EC 3.6.3.21
   H2O [cytosol_0] + ATP [cytosol_0] + L-Histidine [extracellular_0] => ADP [cytosol_0] + Phosphate [cytosol_0] + H+ [cytosol_0] + L-Histidine [cytosol_0]
   Genes: fig|287.6614.peg.2302 or fig|287.6614.peg.2300 or fig|287.6614.peg.2301

42. ethanesulfonate transport via ABC system
   H2O [cytosol_0] + ATP [cytosol_0] + ethanesulfonate [extracellular_0] => ADP [cytosol_0] + Phosphate [cytosol_0] + H+ [cytosol_0] + ethanesulfonate [cytosol_0]
   Genes: (fig|287.6614.peg.2815 or fig|287.6614.peg.2819 or fig|287.6614.peg.2818 or fig|287.6614.peg.210) and (fig|287.6614.peg.1649 or fig|287.6614.peg.209) and unknown gene

43. ATP phosphohydrolase taurine importing, EC 3.6.3.36, 3.A.1.17.-
   H2O [cytosol_0] + ATP [cytosol_0] + Taurine [extracellular_0] => ADP [cytosol_0] + Phosphate [cytosol_0] + H+ [cytosol_0] + Taurine [cytosol_0]
   Genes: unknown gene and (fig|287.6614.peg.1649 or fig|287.6614.peg.209) and (fig|287.6614.peg.210 or fig|287.6614.peg.2818 or fig|287.6614.peg.2819 or fig|287.6614.peg.2815)

44. D serine transport via proton symport, EC 2.A.3.1.-
   H+ [extracellular_0] + D-Serine [extracellular_0] <=> H+ [cytosol_0] + D-Serine [cytosol_0]
   Genes: fig|287.6614.peg.243

45. spermidine transport via ABC system, EC 3.6.3.31
   H2O [cytosol_0] + ATP [cytosol_0] + Spermidine [extracellular_0] => ADP [cytosol_0] + Phosphate [cytosol_0] + H+ [cytosol_0] + Spermidine [cytosol_0]
   Genes: unknown gene and fig|287.6614.peg.330 and unknown genes and fig|287.6614.peg.329 and fig|287.6614.peg.328

46. SERt2, EC 2.A.42.-.-
   L-Serine [extracellular_0] + H+ [extracellular_0] <=> L-Serine [cytosol_0] + H+ [cytosol_0]
   Genes: fig|287.6614.peg.243

47. D methionine transport via ABC system, EC 7.4.2.j
   H2O [cytosol_0] + ATP [cytosol_0] + D-Methionine [extracellular_0] => ADP [cytosol_0] + Phosphate [cytosol_0] + H+ [cytosol_0] + D-Methionine [cytosol_0]
   Genes: (fig|287.6614.peg.1164 or fig|287.6614.peg.3281 or fig|287.6614.peg.6886) and fig|287.6614.peg.5586 and (fig|287.6614.peg.3279 or fig|287.6614.peg.6885)

48. formate dehydrogenase (quinone-8: 2 protons), EC 1.2.2.1
   Formate [cytosol_0] + 3 H+ [cytosol_0] + Ubiquinone-8 [cytosol_0] => CO2 [cytosol_0] + 2 H+ [extracellular_0] + Ubiquinol-8 [cytosol_0]
   Genes: unknown gene and fig|287.6614.peg.6016 and fig|287.6614.peg.6015 and fig|287.6614.peg.6014 and unknown genes

49. L-alanine transport in via proton symport
   L-Alanine [extracellular_0] + H+ [extracellular_0] <=> L-Alanine [cytosol_0] + H+ [cytosol_0]
   Genes: fig|287.6614.peg.3382

50. putrescine transport via ABC system, EC 3.6.3.31
   H2O [cytosol_0] + ATP [cytosol_0] + Putrescine [extracellular_0] => ADP [cytosol_0] + Phosphate [cytosol_0] + H+ [cytosol_0] + Putrescine [cytosol_0]
   Genes: fig|287.6614.peg.328 and unknown genes and fig|287.6614.peg.329 and unknown genes and fig|287.6614.peg.330

51. Xanthine ion-coupled transport, EC 2.A.40.-.-
   H+ [extracellular_0] + XAN [extracellular_0] <=> H+ [cytosol_0] + XAN [cytosol_0]
   Genes: fig|287.6614.peg.190

52. NADH dehydrogenase (ubiquinone-8 & 3.5 protons), EC 1.6.5.3
   NADH [cytosol_0] + 4.5 H+ [cytosol_0] + Ubiquinone-8 [cytosol_0] <=> NAD [cytosol_0] + 3.5 H+ [extracellular_0] + Ubiquinol-8 [cytosol_0]
   Genes: (fig|287.6614.peg.2777 or fig|287.6614.peg.3850) and fig|287.6614.peg.2771 and fig|287.6614.peg.2775 and fig|287.6614.peg.2766 and fig|287.6614.peg.2765 and fig|287.6614.peg.2769 and fig|287.6614.peg.2767 and fig|287.6614.peg.2770 and fig|287.6614.peg.2768 and (fig|287.6614.peg.2773 or fig|287.6614.peg.2772) and fig|287.6614.peg.2774 and fig|287.6614.peg.2776 and fig|287.6614.peg.2775 and fig|287.6614.peg.2764

53. allantoin transport in via proton symport
   H+ [extracellular_0] + Allantoin [extracellular_0] <=> H+ [cytosol_0] + Allantoin [cytosol_0]
   Genes: fig|287.6614.peg.479

54. D alanine transport via proton symport, EC 2.A.3.1.-
   H+ [extracellular_0] + D-Alanine [extracellular_0] <=> H+ [cytosol_0] + D-Alanine [cytosol_0]
   Genes: fig|287.6614.peg.243 or fig|287.6614.peg.3382 or (fig|287.6614.peg.243 and unknown gene)

55. cytosine transport in via proton symport
   H+ [extracellular_0] + Cytosine [extracellular_0] <=> H+ [cytosol_0] + Cytosine [cytosol_0]
   Genes: (unknown gene and fig|287.6614.peg.472) or fig|287.6614.peg.479

56. K importing ATPase, EC 3.6.3.10, 3.6.3.12, 7.2.2.d
   H2O [cytosol_0] + ATP [cytosol_0] + K+ [extracellular_0] => ADP [cytosol_0] + Phosphate [cytosol_0] + H+ [cytosol_0] + K+ [cytosol_0]
   Genes: fig|287.6614.peg.4121 or fig|287.6614.peg.4122 or fig|287.6614.peg.4120

57. Thiamine transporter
   H+ [extracellular_0] + Thiamin [extracellular_0] <=> H+ [cytosol_0] + Thiamin [cytosol_0]
   Genes: fig|287.6614.peg.479

58. L-lactate reversible transport via proton symport
   H+ [extracellular_0] + L-Lactate [extracellular_0] <=> H+ [cytosol_0] + L-Lactate [cytosol_0]
   Genes: fig|287.6614.peg.5972

59. Isethionate transport via ABC system
   H2O [cytosol_0] + ATP [cytosol_0] + Isethionate [extracellular_0] => ADP [cytosol_0] + Phosphate [cytosol_0] + H+ [cytosol_0] + Isethionate [cytosol_0]
   Genes: (fig|287.6614.peg.2818 or fig|287.6614.peg.210 or fig|287.6614.peg.2815 or fig|287.6614.peg.2819) and unknown gene and (fig|287.6614.peg.1649 or fig|287.6614.peg.209)

60. butanesulfonate transport via ABC system
   H2O [cytosol_0] + ATP [cytosol_0] + butanesulfonate [extracellular_0] => ADP [cytosol_0] + Phosphate [cytosol_0] + H+ [cytosol_0] + butanesulfonate [cytosol_0]
   Genes: (fig|287.6614.peg.2819 or fig|287.6614.peg.2815 or fig|287.6614.peg.2818 or fig|287.6614.peg.210) and (fig|287.6614.peg.209 or fig|287.6614.peg.1649) and unknown gene

61. Inorganic phosphate transporter, EC 2.A.20.-.-
   Phosphate [cytosol_0] + H+ [cytosol_0] => Phosphate [extracellular_0] + H+ [extracellular_0]
   Genes: fig|287.6614.peg.6545 or (fig|287.6614.peg.485 or fig|287.6614.peg.5259)

62. L-tryptophan transport in via proton symport, EC 2.A.3.1.-
   L-Tryptophan [extracellular_0] + H+ [extracellular_0] <=> L-Tryptophan [cytosol_0] + H+ [cytosol_0]
   Genes: fig|287.6614.peg.6811 or (fig|287.6614.peg.2174 or fig|287.6614.peg.4914)

63. sulfate transporting ATPase, EC 3.6.3.25
   H2O [cytosol_0] + ATP [cytosol_0] + Sulfate [extracellular_0] => ADP [cytosol_0] + Phosphate [cytosol_0] + Sulfate [cytosol_0] + H+ [cytosol_0]
   Genes: fig|287.6614.peg.306 and fig|287.6614.peg.308 and fig|287.6614.peg.305 and fig|287.6614.peg.307

64. sulfate transport in via proton symport, EC 2.A.53.-.-
   Sulfate [extracellular_0] + H+ [extracellular_0] <=> Sulfate [cytosol_0] + H+ [cytosol_0]
   Genes: fig|287.6614.peg.3055 or fig|287.6614.peg.29

65. ATP phosphohydrolase ferric ion transporting, EC 3.6.3.30, 7.2.2.e
   H2O [cytosol_0] + ATP [cytosol_0] + fe3 [extracellular_0] => ADP [cytosol_0] + Phosphate [cytosol_0] + H+ [cytosol_0] + fe3 [cytosol_0]
   Genes: unknown gene

66. Proton sodium antiport
   H+ [cytosol_0] + Na+ [extracellular_0] <=> H+ [extracellular_0] + Na+ [cytosol_0]
   Genes: fig|287.6614.peg.1365 or fig|287.6614.peg.1451 or (unknown gene and fig|287.6614.peg.1451)

67. Nitrate reductase (Menaquinol-8)
   2 H+ [cytosol_0] + Nitrate [cytosol_0] + Menaquinol 8 [cytosol_0] <=> H2O [cytosol_0] + 2 H+ [extracellular_0] + Nitrite [cytosol_0] + Menaquinone 8 [cytosol_0]
   Genes: fig|287.6614.peg.3966 or (fig|287.6614.peg.1226 and fig|287.6614.peg.1227 and fig|287.6614.peg.1225 and fig|287.6614.peg.1228)

68. Tetradecanoate transport via proton symport
   H+ [extracellular_0] + Myristic acid [extracellular_0] <=> H+ [cytosol_0] + Myristic acid [cytosol_0]
   Genes: fig|287.6614.peg.3984 or fig|287.6614.peg.4465 or fig|287.6614.peg.5773

69. manganese transport in via proton symport, EC 2.A.55.-.-
   Mn2+ [extracellular_0] + H+ [extracellular_0] => Mn2+ [cytosol_0] + H+ [cytosol_0]
   Genes: fig|287.6614.peg.5004 or fig|287.6614.peg.5305

70. cobalt transport in/out via permease (no H+)
   Co2+ [cytosol_0] <=> Co2+ [extracellular_0]
   Genes: fig|287.6614.peg.6610 or fig|287.6614.peg.3860 or fig|287.6614.peg.3974

71. Nitrate reductase (Ubiquinol-8), EC 1.7.99.4
   2 H+ [cytosol_0] + Nitrate [cytosol_0] + Ubiquinol-8 [cytosol_0] => H2O [cytosol_0] + 2 H+ [extracellular_0] + Nitrite [cytosol_0] + Ubiquinone-8 [cytosol_0]
   Genes: (fig|287.6614.peg.1225 and fig|287.6614.peg.1226 and fig|287.6614.peg.1227 and fig|287.6614.peg.1228) or (fig|287.6614.peg.4581 and unknown genes and fig|287.6614.peg.4582)

72. L-methionine S-oxide transport via ABC system
   H2O [cytosol_0] + ATP [cytosol_0] + L-Methionine S-oxide [extracellular_0] => ADP [cytosol_0] + Phosphate [cytosol_0] + H+ [cytosol_0] + L-Methionine S-oxide [cytosol_0]
   Genes: (fig|287.6614.peg.6885 or fig|287.6614.peg.3279) and (fig|287.6614.peg.1164 or fig|287.6614.peg.3281 or fig|287.6614.peg.6886) and fig|287.6614.peg.5586

73. Mercury (Hg+2) ABC transporter
   H2O [cytosol_0] + ATP [cytosol_0] + Hg2+ [cytosol_0] => ADP [cytosol_0] + Phosphate [cytosol_0] + H+ [cytosol_0] + Hg2+ [extracellular_0]
   Genes: fig|287.6614.peg.2854 or fig|287.6614.peg.2876 or fig|287.6614.peg.2425 or fig|287.6614.peg.2945 or fig|287.6614.peg.2846 or fig|287.6614.peg.2491 or fig|287.6614.peg.1421 or fig|287.6614.peg.5092 or fig|287.6614.peg.1177

74. ethanolamine transport in/out via proton symport, EC 2.A.3.5.-
   H+ [extracellular_0] + Aminoethanol [extracellular_0] <=> H+ [cytosol_0] + Aminoethanol [cytosol_0]
   Genes: fig|287.6614.peg.1042

75. cysteate transport via ABC system
   H2O [cytosol_0] + ATP [cytosol_0] + L-Cysteate [extracellular_0] => ADP [cytosol_0] + Phosphate [cytosol_0] + H+ [cytosol_0] + L-Cysteate [cytosol_0]
   Genes: (fig|287.6614.peg.209 or fig|287.6614.peg.1649) and unknown gene and (fig|287.6614.peg.210 or fig|287.6614.peg.2818 or fig|287.6614.peg.2819 or fig|287.6614.peg.2815)

76. phosphate transport inout via three Na symporter, EC 2.A.58.-.-
   Phosphate [extracellular_0] + 3 Na+ [extracellular_0] <=> Phosphate [cytosol_0] + 3 Na+ [cytosol_0]
   Genes: fig|287.6614.peg.6854 or fig|287.6614.peg.6027

77. MOPS transport via ABC system
   H2O [cytosol_0] + ATP [cytosol_0] + MOPS [extracellular_0] => ADP [cytosol_0] + Phosphate [cytosol_0] + H+ [cytosol_0] + MOPS [cytosol_0]
   Genes: unknown gene and (fig|287.6614.peg.209 or fig|287.6614.peg.1649) and (fig|287.6614.peg.2819 or fig|287.6614.peg.2815 or fig|287.6614.peg.210 or fig|287.6614.peg.2818)

78. cytochrome oxidase bd (menaquinol-8: 2 protons)
   0.5 O2 [cytosol_0] + 2 H+ [cytosol_0] + Menaquinol 8 [cytosol_0] => H2O [cytosol_0] + 2 H+ [extracellular_0] + Menaquinone 8 [cytosol_0]
   Genes: fig|287.6614.peg.4301 or fig|287.6614.peg.1166 or fig|287.6614.peg.5403 or fig|287.6614.peg.4299 or fig|287.6614.peg.1167 or fig|287.6614.peg.4174 or fig|287.6614.peg.4298 or fig|287.6614.peg.4300

79. Hypoxanthine ion-coupled transport
   H+ [extracellular_0] + HYXN [extracellular_0] <=> H+ [cytosol_0] + HYXN [cytosol_0]
   Genes: fig|287.6614.peg.4329 or fig|287.6614.peg.5919

80. sulfoacetate transport via ABC system
   H2O [cytosol_0] + ATP [cytosol_0] + Sulfoacetate [extracellular_0] => ADP [cytosol_0] + Phosphate [cytosol_0] + H+ [cytosol_0] + Sulfoacetate [cytosol_0]
   Genes: unknown gene and (fig|287.6614.peg.1649 or fig|287.6614.peg.209) and (fig|287.6614.peg.2818 or fig|287.6614.peg.210 or fig|287.6614.peg.2815 or fig|287.6614.peg.2819)

81. cytochrome-c oxidase (H+/e- = 2), EC 1.9.3.1
   0.5 O2 [cytosol_0] + 6 H+ [cytosol_0] + 2 Cytochrome c2+ [cytosol_0] <=> H2O [cytosol_0] + 4 H+ [extracellular_0] + 2 Cytochrome c3+ [cytosol_0]
   Genes: fig|287.6614.peg.129 and fig|287.6614.peg.128 and unknown gene and fig|287.6614.peg.131

82. thiosulfate transport via ABC system, EC 3.6.3.25, 7.3.2.d
   H2O [cytosol_0] + ATP [cytosol_0] + H2S2O3 [extracellular_0] => ADP [cytosol_0] + Phosphate [cytosol_0] + H+ [cytosol_0] + H2S2O3 [cytosol_0]
   Genes: fig|287.6614.peg.308 or fig|287.6614.peg.305

83. TYRt6, EC 2.A.3.1.-
   H+ [extracellular_0] + L-Tyrosine [extracellular_0] <=> H+ [cytosol_0] + L-Tyrosine [cytosol_0]
   Genes: fig|287.6614.peg.2174 or fig|287.6614.peg.4914

84. O2 transport via diffusion
   O2 [extracellular_0] <=> O2 [cytosol_0]
   Genes: unknown gene

85. choline transport via proton symport
   H+ [extracellular_0] + Choline [extracellular_0] <=> H+ [cytosol_0] + Choline [cytosol_0]
   Genes: fig|287.6614.peg.1162 or fig|287.6614.peg.6751

86. methanesulfonate transport via ABC system
   H2O [cytosol_0] + ATP [cytosol_0] + methanesulfonate [extracellular_0] => ADP [cytosol_0] + Phosphate [cytosol_0] + H+ [cytosol_0] + methanesulfonate [cytosol_0]
   Genes: (fig|287.6614.peg.2819 or fig|287.6614.peg.2815 or fig|287.6614.peg.2818 or fig|287.6614.peg.210) and (fig|287.6614.peg.1649 or fig|287.6614.peg.209) and unknown gene

87. Uracil permease, EC 2.A.40.-.-
   H+ [extracellular_0] + Uracil [extracellular_0] <=> H+ [cytosol_0] + Uracil [cytosol_0]
   Genes: fig|287.6614.peg.479 or fig|287.6614.peg.5843

88. Octadecanoate transport via proton symport
   H+ [extracellular_0] + ocdca [extracellular_0] <=> H+ [cytosol_0] + ocdca [cytosol_0]
   Genes: fig|287.6614.peg.3984 or fig|287.6614.peg.4465 or fig|287.6614.peg.5773

89. Potassium uptake, EC 1.A.1.-.-
   K+ [extracellular_0] <=> K+ [cytosol_0]
   Genes: fig|287.6614.peg.6388 or fig|287.6614.peg.4446

90. PHEt6, EC 2.A.3.1.-
   L-Phenylalanine [extracellular_0] + H+ [extracellular_0] <=> L-Phenylalanine [cytosol_0] + H+ [cytosol_0]
   Genes: (fig|287.6614.peg.2174 or fig|287.6614.peg.4914) and unknown gene

91. Maltose permease MAL31, EC 2.A.56.-.-
   H+ [extracellular_0] + L-Malate [extracellular_0] <=> H+ [cytosol_0] + L-Malate [cytosol_0]
   Genes: fig|287.6614.peg.142

92. CO2 transporter via diffusion
   CO2 [extracellular_0] <=> CO2 [cytosol_0]
   Genes: unknown gene

93. chlorideion transport out via diffusion
   Cl- [extracellular_0] => Cl- [cytosol_0]
   Genes: unknown gene

94. calcium transport in/out via proton antiporter, EC 2.A.19.-.-
   H+ [cytosol_0] + Ca2+ [extracellular_0] => Ca2+ [cytosol_0] + H+ [extracellular_0]
   Genes: unknown gene

95. transport of 4-hydroxybenzyl alcohol [extraorganism-cytosol](passive)
   4-Hydroxy-benzylalcohol [cytosol_0] => 4-Hydroxy-benzylalcohol [extracellular_0]
   Genes: unknown gene

96. NaProline L symporter
   L-Proline [extracellular_0] + Na+ [extracellular_0] <=> L-Proline [cytosol_0] + Na+ [cytosol_0]
   Genes: fig|287.6614.peg.5032

97. EX_pro_L_e
   L-Proline [cytosol_0] <=> L-Proline [extracellular_0]
   Genes: fig|287.6614.peg.6746

98. L-proline transport in via proton symport
   H+ [extracellular_0] + L-Proline [extracellular_0] <=> H+ [cytosol_0] + L-Proline [cytosol_0]
   Genes: fig|287.6614.peg.6746

99. Lysine/Cadaverine antiporter
   L-Lysine [extracellular_0] + H+ [extracellular_0] + Cadaverine [cytosol_0] <=> L-Lysine [cytosol_0] + H+ [cytosol_0] + Cadaverine [extracellular_0]
   Genes: fig|287.6614.peg.3921

100. L-lysine reversible transport via proton symport
   L-Lysine [extracellular_0] + H+ [extracellular_0] <=> L-Lysine [cytosol_0] + H+ [cytosol_0]
   Genes: fig|287.6614.peg.5820

101. L lysine transport out via proton antiport reversible
   L-Lysine [cytosol_0] + H+ [extracellular_0] <=> L-Lysine [extracellular_0] + H+ [cytosol_0]
   Genes: fig|287.6614.peg.1446 or fig|287.6614.peg.2699 or fig|287.6614.peg.2310 or fig|287.6614.peg.845

102. Copper transport via ABC system
   H2O [cytosol_0] + ATP [cytosol_0] + Cu2+ [extracellular_0] => ADP [cytosol_0] + Phosphate [cytosol_0] + Cu2+ [cytosol_0] + H+ [cytosol_0]
   Genes: fig|287.6614.peg.2491 or fig|287.6614.peg.1421 or fig|287.6614.peg.5092 or fig|287.6614.peg.1177 or fig|287.6614.peg.2945 or fig|287.6614.peg.2846 or fig|287.6614.peg.4211 or fig|287.6614.peg.2854 or fig|287.6614.peg.2876 or fig|287.6614.peg.2425

103. Copper transporting ATPase, EC 3.6.3.-, 3.6.3.4, 3.A.3.-.-
   H2O [cytosol_0] + ATP [cytosol_0] + Cu2+ [cytosol_0] => ADP [cytosol_0] + Phosphate [cytosol_0] + Cu2+ [extracellular_0] + H+ [cytosol_0]
   Genes: fig|287.6614.peg.5092 or fig|287.6614.peg.1177 or fig|287.6614.peg.1421 or fig|287.6614.peg.2491 or fig|287.6614.peg.2846 or fig|287.6614.peg.2945 or fig|287.6614.peg.4211 or fig|287.6614.peg.2876 or fig|287.6614.peg.2425 or fig|287.6614.peg.2854

104. Mg2 importing ATPase, EC 3.6.3.2, 7.2.2.m
   H2O [cytosol_0] + ATP [cytosol_0] + Mg [extracellular_0] => ADP [cytosol_0] + Phosphate [cytosol_0] + H+ [cytosol_0] + Mg [cytosol_0]
   Genes: unknown gene

105. magnesium transport in/out via permease (no H+), EC 1.A.35.-.-
   Mg [cytosol_0] <=> Mg [extracellular_0]
   Genes: fig|287.6614.peg.6610 or fig|287.6614.peg.3860 or fig|287.6614.peg.3974